Carbohydrates and related molecules in Escherichia coli O83 H1 str NRG 857C
Subsystem of EMBL GEMs Escherichia coli O83 H1 str NRG 857C, a genome-scale metabolic model of Escherichia coli O83 H1 str NRG 857C. It holds 4 reactions and 2 genes.
The model file names no subsystems; reactions are grouped by the subsystem or pathway that their identifiers have in BiGG, VMH, KEGG or MetaCyc, so a group may be only a fragment of its pathway.

1. Beta glucosidase  cellobiose, EC 3.2.1.21, 3.2.1.74
   H2O + Cellobiose -> 2 D-Glucose  (extracellular space)
   Genes: YP_006122048.1

2. Beta glucosidase  methyl alpha D glucoside, EC 3.2.1.21
   H2O + Alpha Methyl D glucoside -> D-Glucose + Methanol  (extracellular space)
   Genes: YP_006122048.1

3. Beta glucosidase, EC 3.2.1.21
   H2O + Beta Methylglucoside -> D-Glucose + Methanol  (extracellular space)
   Genes: YP_006122048.1

4. B phosphoglucomutase, EC 5.4.2.6
   Beta D glucose 6 phosphate <-> Beta D Glucose 1 phosphate  (cytosol)
   Genes: YP_006119714.1